One subsystem of blankName (saracardoso/Metabolic_Models), a genome-scale metabolic model of Homo sapiens: 25 reactions and 19 genes.

reaction | equation | compartment | EC | gene rule | PMID
MAR00010 | 1-acylglycerol-VLDL pool + H2O -> glycerol + fatty acid-VLDL pool | cytosol | 3.1.1.23 | MGLL or ABHD12 or ABHD6 | - Closed in the default model.
MAR00011 | 0.5 fatty acid-chylomicron pool + 0.5 fatty acid-VLDL pool -> fatty acid-uptake pool | extracellular | - | - | - Closed in the default model.
MAR00012 | fatty acid-uptake pool -> 0.0001 (10Z)-heptadecenoic acid + 0.0001 (11Z,14Z)-eicosadienoic acid + 0.0001 (11Z,14Z,17Z)-eicosatrienoic acid + 0.0001 (13Z)-eicosenoic acid + 0.0001 (13Z)-octadecenoic acid + 0.0001 (13Z,16Z)-docosadienoic acid + 0.0001 (4Z,7Z,10Z,13Z,16Z)-DPA + 0.0001 (6Z,9Z)-octadecadienoic acid + 0.0001 (6Z,9Z,12Z,15Z,18Z)-TPA + 0.0001 (6Z,9Z,12Z,15Z,18Z,21Z)-THA + 0.0001 (7Z)-octadecenoic acid + 0.0001 (7Z)-tetradecenoic acid + 0.0001 (9E)-tetradecenoic acid + 0.0001 (9Z,12Z,15Z,18Z)-TTA + 0.0001 (9Z,12Z,15Z,18Z,21Z)-TPA + 0.0001 10,13,16,19-docosatetraenoic acid + 0.0001 10,13,16-docosatriynoic acid + 0.0001 12,15,18,21-tetracosatetraenoic acid + 0.0001 13,16,19-docosatrienoic acid + 0.0001 7-palmitoleic acid + 0.0001 8,11-eicosadienoic acid + 0.0001 9-eicosenoic acid + 0.0001 9-heptadecylenic acid + 0.0001 adrenic acid + 0.0082 arachidonate + 0.0001 behenic acid + 0.0001 cerotic acid + 0.0001 cis-cetoleic acid + 0.0001 cis-erucic acid + 0.0001 cis-gondoic acid + 0.0001 cis-vaccenic acid + 0.0041 DHA + 0.002 dihomo-gamma-linolenate + 0.0001 DPA + 0.0001 eicosanoate + 0.0001 elaidate + 0.001 EPA + 0.0001 gamma-linolenate + 0.0001 henicosanoic acid + 0.0001 lauric acid + 0.0001 lignocerate + 0.1535 linoleate + 0.0092 linolenate + 0.0001 margaric acid + 0.0001 mead acid + 0.0338 myristic acid + 0.0001 nervonic acid + 0.0001 nonadecylic acid + 0.3837 oleate + 0.0001 omega-3-arachidonic acid + 0.3015 palmitate + 0.0522 palmitolate + 0.0001 pentadecylic acid + 0.0001 physeteric acid + 0.046 stearate + 0.0001 stearidonic acid + 0.0001 tricosanoic acid + 0.0001 tridecylic acid + 0.0001 ximenic acid | extracellular | - | - | - Closed in the default model.
MAR00013 | HDL -> 20 cholesterol + 160 cholesterol-ester pool + HDL remnant | extracellular | 3.1.1.34 | LPL | - Closed in the default model.
MAR00014 | LDL -> 680 cholesterol + 1515 cholesterol-ester pool + LDL remnant | extracellular | 3.1.1.34 | LPL | - Closed in the default model.
MAR00477 | 2 bile-PC pool + PC-LD pool + PE-LD pool -> phospholipids extracellular pool | extracellular | - | - | - Closed in the default model.
MAR01185 | 4(R)-hydroxy-dodec-(6Z)-enoate + CoA -> (2E)-dodecenoyl-CoA + H+ + O2 | mitochondria | - | - | -
MAR01227 | 4(S)-hydroxy-dodec-(6Z)-enoate + CoA -> (2E)-dodecenoyl-CoA + H+ + O2 | mitochondria | - | - | -
MAR05233 | HDL remnant -> 2 apoA1 + 30 H+ + 90 PC-LD pool + 25 PE-LD pool + 30 PS-LD pool + 75 SM pool | lysosome | - | - | - Closed in the default model.
MAR05234 | 2 apoA1 + 20 cholesterol + 160 cholesterol-ester pool + 30 H+ + 90 PC-LD pool + 25 PE-LD pool + 30 PS-LD pool + 75 SM pool -> HDL | endoplasmic reticulum | - | - | - Closed in the default model.
MAR05238 | LDL remnant -> 25 2-lysolecithin pool + apoB100 + 110 CDP-diacylglycerol-LD-PI pool + 220 H+ + 425 PC-LD pool + 30 PE-LD pool + 160 SM pool | lysosome | - | - | -
MAR05239 | 25 2-lysolecithin pool + apoB100 + 110 CDP-diacylglycerol-LD-PI pool + 680 cholesterol + 1515 cholesterol-ester pool + 220 H+ + 425 PC-LD pool + 30 PE-LD pool + 160 SM pool -> LDL | endoplasmic reticulum | - | - | - Closed in the default model.
MAR05243 | VLDL remnant -> 165 2-lysolecithin pool + apoB100 + 7 apoE + 500 cholesterol + 1645 cholesterol-ester pool + H+ + 2165 PC-LD pool + 185 PE-LD pool + PI pool + 755 SM pool | lysosome | - | - | -
cholesterol-ester pool formation and breakdown | cholesterol-ester pool <-> 0.0004 cholesterol-ester-10,13,16,19-docosa + 0.0004 cholesterol-ester-10,13,16-docosa + 0.0004 cholesterol-ester-10-hepta + 0.0004 cholesterol-ester-11,14,17-eico + 0.0004 cholesterol-ester-11,14-eicosa + 0.0004 cholesterol-ester-11-docose + 0.0004 cholesterol-ester-11-eico + 0.0004 cholesterol-ester-12,15,18,21-tetracosa + 0.0004 cholesterol-ester-13,16,19-doco + 0.0004 cholesterol-ester-13,16-docosa + 0.0004 cholesterol-ester-13-docose + 0.0004 cholesterol-ester-13-eicose + 0.0004 cholesterol-ester-13-octade + 0.0004 cholesterol-ester-15-tetra + 0.0278 cholesterol-ester-4,7,10,13,16,19-doco + 0.0038 cholesterol-ester-4,7,10,13,16-docosa + 0.0116 cholesterol-ester-5,8,11,14,17-eico + 0.0004 cholesterol-ester-5,8,11-eico + 0.0004 cholesterol-ester-5-tetra + 0.0004 cholesterol-ester-6,9,12,15,18,21-tetra + 0.0004 cholesterol-ester-6,9,12,15,18-tetraco + 0.0025 cholesterol-ester-6,9,12,15-octa + 0.0004 cholesterol-ester-6,9-octa + 0.0059 cholesterol-ester-7,10,13,16,19-docosa + 0.0014 cholesterol-ester-7,10,13,16-docosa + 0.0004 cholesterol-ester-7-hexa + 0.0004 cholesterol-ester-7-octade + 0.0004 cholesterol-ester-7-tetrade + 0.0115 cholesterol-ester-8,11,14,17-eico + 0.0004 cholesterol-ester-8,11-eico + 0.0004 cholesterol-ester-9,12,15,18,21-tetra + 0.0004 cholesterol-ester-9,12,15,18-tetraco + 0.0004 cholesterol-ester-9-eicose + 0.0004 cholesterol-ester-9-heptade + 0.0004 cholesterol-ester-9-octa + 0.0004 cholesterol-ester-9-tetrade + 0.1083 cholesterol-ester-arach + 0.025 cholesterol-ester-cis-vac + 0.0215 cholesterol-ester-dihomo-gamma + 0.0004 cholesterol-ester-docosa + 0.0004 cholesterol-ester-eico + 0.0029 cholesterol-ester-gamma-lin + 0.0004 cholesterol-ester-heneico + 0.0004 cholesterol-ester-hepta + 0.0004 cholesterol-ester-hexacosa + 0.0004 cholesterol-ester-hexecose + 0.0004 cholesterol-ester-laur + 0.1915 cholesterol-ester-lin + 0.0084 cholesterol-ester-linolen + 0.0133 cholesterol-ester-myrist + 0.0004 cholesterol-ester-nanode + 0.1545 cholesterol-ester-ol + 0.222 cholesterol-ester-palm + 0.0219 cholesterol-ester-palmn + 0.0004 cholesterol-ester-penta + 0.1498 cholesterol-ester-stea + 0.0004 cholesterol-ester-tetraco + 0.0004 cholesterol-ester-trico + 0.0004 cholesterol-ester-tridec | lysosome | - | - | -
MAR05244 | 165 2-lysolecithin pool + apoB100 + 7 apoE + 500 cholesterol + 1645 cholesterol-ester pool + H+ + 2165 PC-LD pool + 185 PE-LD pool + PI pool + 755 SM pool + 10385 TAG-VLDL pool -> VLDL | endoplasmic reticulum | - | - | - Closed in the default model.
MAR05247 | chylomicron remnant -> 2-lysolecithin pool + apoB48 + apoE + 2 cholesterol + 3 cholesterol-ester pool + 2 H+ + PC-LD pool + PE-LD pool + PI pool + PS-LD pool + SM pool + 90 TAG-chylomicron pool | lysosome | - | - | -
MAR09022 | TAG-extraction -> 0.5 TAG-chylomicron pool + 0.5 TAG-VLDL pool | extracellular | - | - | -
1-acylglycerol-3-phosphate pool formation and breakdown | 1-acylglycerol-3P pool <-> 0.0004 1-acylglycerol-3P-10,13,16,19-doco + 0.0004 1-acylglycerol-3P-10,13,16-docosa + 0.0004 1-acylglycerol-3P-10-heptade + 0.0004 1-acylglycerol-3P-11,14,17-eico + 0.0004 1-acylglycerol-3P-11,14-eicosa + 0.0004 1-acylglycerol-3P-11-docose + 0.0004 1-acylglycerol-3P-11-eico + 0.0004 1-acylglycerol-3P-12,15,18,21-tetra + 0.0004 1-acylglycerol-3P-13,16,19-doco + 0.0004 1-acylglycerol-3P-13,16-docosa + 0.0004 1-acylglycerol-3P-13-docose + 0.0004 1-acylglycerol-3P-13-eicose + 0.0004 1-acylglycerol-3P-13-octade + 0.0004 1-acylglycerol-3P-15-tetra + 0.0278 1-acylglycerol-3P-4,7,10,13,16,19-doco + 0.0038 1-acylglycerol-3P-4,7,10,13,16-docosa + 0.0116 1-acylglycerol-3P-5,8,11,14,17-eico + 0.0004 1-acylglycerol-3P-5,8,11-eico + 0.0004 1-acylglycerol-3P-5-tetrade + 0.0004 1-acylglycerol-3P-6,9,12,15,18,21-tetra + 0.0004 1-acylglycerol-3P-6,9,12,15,18-tetraco + 0.0025 1-acylglycerol-3P-6,9,12,15-octa + 0.0004 1-acylglycerol-3P-6,9-octa + 0.0059 1-acylglycerol-3P-7,10,13,16,19-docosa + 0.0014 1-acylglycerol-3P-7,10,13,16-docosa + 0.0004 1-acylglycerol-3P-7-hexade + 0.0004 1-acylglycerol-3P-7-octade + 0.0004 1-acylglycerol-3P-7-tetrade + 0.0115 1-acylglycerol-3P-8,11,14,17-eico + 0.0004 1-acylglycerol-3P-8,11-eico + 0.0004 1-acylglycerol-3P-9,12,15,18,21-tetra + 0.0004 1-acylglycerol-3P-9,12,15,18-tetraco + 0.0004 1-acylglycerol-3P-9-eicose + 0.0004 1-acylglycerol-3P-9-heptade + 0.0004 1-acylglycerol-3P-9-octade + 0.0004 1-acylglycerol-3P-9-tetrade + 0.1083 1-acylglycerol-3P-arach + 0.025 1-acylglycerol-3P-cis-vac + 0.0215 1-acylglycerol-3P-dihomo-gamma + 0.0004 1-acylglycerol-3P-docosa + 0.0004 1-acylglycerol-3P-eico + 0.0029 1-acylglycerol-3P-gamma-lin + 0.0004 1-acylglycerol-3P-heneico + 0.0004 1-acylglycerol-3P-heptade + 0.0004 1-acylglycerol-3P-hexacosa + 0.0004 1-acylglycerol-3P-hexecose + 0.0004 1-acylglycerol-3P-laur + 0.1915 1-acylglycerol-3P-lin + 0.0084 1-acylglycerol-3P-linolen + 0.0133 1-acylglycerol-3P-myrist + 0.0004 1-acylglycerol-3P-nanode + 0.1545 1-acylglycerol-3P-ol + 0.222 1-acylglycerol-3P-palm + 0.0219 1-acylglycerol-3P-palmn + 0.0004 1-acylglycerol-3P-pentade + 0.1498 1-acylglycerol-3P-stea + 0.0004 1-acylglycerol-3P-tetraco + 0.0004 1-acylglycerol-3P-trico + 0.0004 1-acylglycerol-3P-tridec | cytosol | - | - | -
MAR00561 | 0.0001 1-acylglycerol-3P-10,13,16,19-doco + 0.0001 1-acylglycerol-3P-10,13,16-docosa + 0.0001 1-acylglycerol-3P-10-heptade + 0.0001 1-acylglycerol-3P-11,14,17-eico + 0.0001 1-acylglycerol-3P-11,14-eicosa + 0.0001 1-acylglycerol-3P-11-docose + 0.0001 1-acylglycerol-3P-11-eico + 0.0001 1-acylglycerol-3P-12,15,18,21-tetra + 0.0001 1-acylglycerol-3P-13,16,19-doco + 0.0001 1-acylglycerol-3P-13,16-docosa + 0.0001 1-acylglycerol-3P-13-docose + 0.0001 1-acylglycerol-3P-13-eicose + 0.0001 1-acylglycerol-3P-13-octade + 0.0001 1-acylglycerol-3P-15-tetra + 0.0081 1-acylglycerol-3P-4,7,10,13,16,19-doco + 0.0016 1-acylglycerol-3P-4,7,10,13,16-docosa + 0.0003 1-acylglycerol-3P-5,8,11,14,17-eico + 0.0001 1-acylglycerol-3P-5,8,11-eico + 0.0001 1-acylglycerol-3P-5-tetrade + 0.0001 1-acylglycerol-3P-6,9,12,15,18,21-tetra + 0.0001 1-acylglycerol-3P-6,9,12,15,18-tetraco + 0.0025 1-acylglycerol-3P-6,9,12,15-octa + 0.0001 1-acylglycerol-3P-6,9-octa + 0.0018 1-acylglycerol-3P-7,10,13,16,19-docosa + 0.0032 1-acylglycerol-3P-7,10,13,16-docosa + 0.0229 1-acylglycerol-3P-7-hexade + 0.0001 1-acylglycerol-3P-7-octade + 0.0001 1-acylglycerol-3P-7-tetrade + 0.0001 1-acylglycerol-3P-8,11,14,17-eico + 0.0001 1-acylglycerol-3P-8,11-eico + 0.0001 1-acylglycerol-3P-9,12,15,18,21-tetra + 0.0001 1-acylglycerol-3P-9,12,15,18-tetraco + 0.0001 1-acylglycerol-3P-9-eicose + 0.0001 1-acylglycerol-3P-9-heptade + 0.0001 1-acylglycerol-3P-9-octade + 0.0001 1-acylglycerol-3P-9-tetrade + 0.0521 1-acylglycerol-3P-arach + 0.0217 1-acylglycerol-3P-cis-vac + 0.0023 1-acylglycerol-3P-dihomo-gamma + 0.0001 1-acylglycerol-3P-docosa + 0.0001 1-acylglycerol-3P-eico + 0.003 1-acylglycerol-3P-gamma-lin + 0.0001 1-acylglycerol-3P-heneico + 0.0001 1-acylglycerol-3P-heptade + 0.0001 1-acylglycerol-3P-hexacosa + 0.0001 1-acylglycerol-3P-hexecose + 0.0001 1-acylglycerol-3P-laur + 0.281 1-acylglycerol-3P-lin + 0.0119 1-acylglycerol-3P-linolen + 0.0024 1-acylglycerol-3P-myrist + 0.0001 1-acylglycerol-3P-nanode + 0.4226 1-acylglycerol-3P-ol + 0.12 1-acylglycerol-3P-palm + 0.0001 1-acylglycerol-3P-palmn + 0.0001 1-acylglycerol-3P-pentade + 0.0384 1-acylglycerol-3P-stea + 0.0001 1-acylglycerol-3P-tetraco + 0.0001 1-acylglycerol-3P-trico + 0.0001 1-acylglycerol-3P-tridec -> 1-acylglycerol-3P-bile-PC pool | cytosol | - | - | 3111757
acyl-CoA pool formation and breakdown | acyl-CoA pool <-> 0.0004 (10Z)-heptadecenoyl-CoA + 0.0004 (11Z)-docosenoyl-CoA + 0.0004 (11Z)-eicosenoyl-CoA + 0.0004 (11Z,14Z)-eicosadienoyl-CoA + 0.0004 (11Z,14Z,17Z)-eicosatrienoyl-CoA + 0.0004 (13Z)-docosenoyl-CoA + 0.0004 (13Z)-eicosenoyl-CoA + 0.0004 (13Z)-octadecenoyl-CoA + 0.0004 (13Z,16Z)-docosadienoyl-CoA + 0.0004 (15Z)-tetracosenoyl-CoA + 0.0038 (4Z,7Z,10Z,13Z,16Z)-docosapentaenoyl-CoA + 0.0278 (4Z,7Z,10Z,13Z,16Z,19Z)-docosahexaenoyl-CoA + 0.0004 (5Z,8Z,11Z)-eicosatrienoyl-CoA + 0.0116 (5Z,8Z,11Z,14Z,17Z)-eicosapentaenoyl-CoA + 0.0004 (6Z,9Z)-octadecadienoyl-CoA + 0.0025 (6Z,9Z,12Z,15Z)-octadecatetraenoyl-CoA + 0.0004 (6Z,9Z,12Z,15Z,18Z)-tetracosapentaenoyl-CoA + 0.0004 (6Z,9Z,12Z,15Z,18Z,21Z)-tetracosahexaenoyl-CoA + 0.0004 (7Z)-octadecenoyl-CoA + 0.0004 (7Z)-tetradecenoyl-CoA + 0.0014 (7Z,10Z,13Z,16Z)-docosatetraenoyl-CoA + 0.0059 (7Z,10Z,13Z,16Z,19Z)-docosapentaenoyl-CoA + 0.0004 (8Z,11Z)-eicosadienoyl-CoA + 0.0115 (8Z,11Z,14Z,17Z)-eicosatetraenoyl-CoA + 0.0004 (9E)-octadecenoyl-CoA + 0.0004 (9E)-tetradecenoyl-CoA + 0.0004 (9Z,12Z,15Z,18Z)-tetracosatetraenoyl-CoA + 0.0004 (9Z,12Z,15Z,18Z,21Z)-tetracosapentaenoyl-CoA + 0.0004 10,13,16,19-docosatetraenoyl-CoA + 0.0004 10,13,16-docosatrienoyl-CoA + 0.0004 12,15,18,21-tetracosatetraenoyl-CoA + 0.0004 13,16,19-docosatrienoyl-CoA + 0.0004 5-tetradecenoyl-CoA + 0.0004 7-hexadecenoyl-CoA + 0.0004 9-eicosenoyl-CoA + 0.0004 9-heptadecenoyl-CoA + 0.1083 arachidonyl-CoA + 0.025 cis-vaccenoyl-CoA + 0.0215 dihomo-gamma-linolenoyl-CoA + 0.0004 docosanoyl-CoA + 0.0004 eicosanoyl-CoA + 0.0029 gamma-linolenoyl-CoA + 0.0004 heneicosanoyl-CoA + 0.0004 heptadecanoyl-CoA + 0.0004 hexacosanoyl-CoA + 0.0004 hexacosenoyl-CoA + 0.0004 lauroyl-CoA + 0.0084 linolenoyl-CoA + 0.1915 linoleoyl-CoA + 0.0133 myristoyl-CoA + 0.0004 nonadecanoyl-CoA + 0.1545 oleoyl-CoA + 0.0219 palmitoleoyl-CoA + 0.222 palmitoyl-CoA + 0.0004 pentadecanoyl-CoA + 0.1498 stearoyl-CoA + 0.0004 tetracosanoyl-CoA + 0.0004 tricosanoyl-CoA + 0.0004 tridecanoyl-CoA | cytosol | - | - | -
MAR00553 | 0.0001 (10Z)-heptadecenoyl-CoA + 0.0001 (11Z)-docosenoyl-CoA + 0.0001 (11Z)-eicosenoyl-CoA + 0.0001 (11Z,14Z)-eicosadienoyl-CoA + 0.0001 (11Z,14Z,17Z)-eicosatrienoyl-CoA + 0.0001 (13Z)-docosenoyl-CoA + 0.0001 (13Z)-eicosenoyl-CoA + 0.0001 (13Z)-octadecenoyl-CoA + 0.0001 (13Z,16Z)-docosadienoyl-CoA + 0.0001 (15Z)-tetracosenoyl-CoA + 0.0016 (4Z,7Z,10Z,13Z,16Z)-docosapentaenoyl-CoA + 0.0081 (4Z,7Z,10Z,13Z,16Z,19Z)-docosahexaenoyl-CoA + 0.0001 (5Z,8Z,11Z)-eicosatrienoyl-CoA + 0.0003 (5Z,8Z,11Z,14Z,17Z)-eicosapentaenoyl-CoA + 0.0001 (6Z,9Z)-octadecadienoyl-CoA + 0.0025 (6Z,9Z,12Z,15Z)-octadecatetraenoyl-CoA + 0.0001 (6Z,9Z,12Z,15Z,18Z)-tetracosapentaenoyl-CoA + 0.0001 (6Z,9Z,12Z,15Z,18Z,21Z)-tetracosahexaenoyl-CoA + 0.0001 (7Z)-octadecenoyl-CoA + 0.0001 (7Z)-tetradecenoyl-CoA + 0.0032 (7Z,10Z,13Z,16Z)-docosatetraenoyl-CoA + 0.0018 (7Z,10Z,13Z,16Z,19Z)-docosapentaenoyl-CoA + 0.0001 (8Z,11Z)-eicosadienoyl-CoA + 0.0001 (8Z,11Z,14Z,17Z)-eicosatetraenoyl-CoA + 0.0001 (9E)-octadecenoyl-CoA + 0.0001 (9E)-tetradecenoyl-CoA + 0.0001 (9Z,12Z,15Z,18Z)-tetracosatetraenoyl-CoA + 0.0001 (9Z,12Z,15Z,18Z,21Z)-tetracosapentaenoyl-CoA + 0.0001 10,13,16,19-docosatetraenoyl-CoA + 0.0001 10,13,16-docosatrienoyl-CoA + 0.0001 12,15,18,21-tetracosatetraenoyl-CoA + 0.0001 13,16,19-docosatrienoyl-CoA + 0.0001 5-tetradecenoyl-CoA + 0.0229 7-hexadecenoyl-CoA + 0.0001 9-eicosenoyl-CoA + 0.0001 9-heptadecenoyl-CoA + 0.0521 arachidonyl-CoA + 0.0217 cis-vaccenoyl-CoA + 0.0023 dihomo-gamma-linolenoyl-CoA + 0.0001 docosanoyl-CoA + 0.0001 eicosanoyl-CoA + 0.003 gamma-linolenoyl-CoA + 0.0001 heneicosanoyl-CoA + 0.0001 heptadecanoyl-CoA + 0.0001 hexacosanoyl-CoA + 0.0001 hexacosenoyl-CoA + 0.0001 lauroyl-CoA + 0.0119 linolenoyl-CoA + 0.281 linoleoyl-CoA + 0.0024 myristoyl-CoA + 0.0001 nonadecanoyl-CoA + 0.4226 oleoyl-CoA + 0.0001 palmitoleoyl-CoA + 0.12 palmitoyl-CoA + 0.0001 pentadecanoyl-CoA + 0.0384 stearoyl-CoA + 0.0001 tetracosanoyl-CoA + 0.0001 tricosanoyl-CoA + 0.0001 tridecanoyl-CoA -> acyl-CoA-bile-PC pool | cytosol | - | - | 3111757
cholesterol-ester pool formation and breakdown | cholesterol-ester pool <-> 0.0004 cholesterol-ester-10,13,16,19-docosa + 0.0004 cholesterol-ester-10,13,16-docosa + 0.0004 cholesterol-ester-10-hepta + 0.0004 cholesterol-ester-11,14,17-eico + 0.0004 cholesterol-ester-11,14-eicosa + 0.0004 cholesterol-ester-11-docose + 0.0004 cholesterol-ester-11-eico + 0.0004 cholesterol-ester-12,15,18,21-tetracosa + 0.0004 cholesterol-ester-13,16,19-doco + 0.0004 cholesterol-ester-13,16-docosa + 0.0004 cholesterol-ester-13-docose + 0.0004 cholesterol-ester-13-eicose + 0.0004 cholesterol-ester-13-octade + 0.0004 cholesterol-ester-15-tetra + 0.0278 cholesterol-ester-4,7,10,13,16,19-doco + 0.0038 cholesterol-ester-4,7,10,13,16-docosa + 0.0116 cholesterol-ester-5,8,11,14,17-eico + 0.0004 cholesterol-ester-5,8,11-eico + 0.0004 cholesterol-ester-5-tetra + 0.0004 cholesterol-ester-6,9,12,15,18,21-tetra + 0.0004 cholesterol-ester-6,9,12,15,18-tetraco + 0.0025 cholesterol-ester-6,9,12,15-octa + 0.0004 cholesterol-ester-6,9-octa + 0.0059 cholesterol-ester-7,10,13,16,19-docosa + 0.0014 cholesterol-ester-7,10,13,16-docosa + 0.0004 cholesterol-ester-7-hexa + 0.0004 cholesterol-ester-7-octade + 0.0004 cholesterol-ester-7-tetrade + 0.0115 cholesterol-ester-8,11,14,17-eico + 0.0004 cholesterol-ester-8,11-eico + 0.0004 cholesterol-ester-9,12,15,18,21-tetra + 0.0004 cholesterol-ester-9,12,15,18-tetraco + 0.0004 cholesterol-ester-9-eicose + 0.0004 cholesterol-ester-9-heptade + 0.0004 cholesterol-ester-9-octa + 0.0004 cholesterol-ester-9-tetrade + 0.1083 cholesterol-ester-arach + 0.025 cholesterol-ester-cis-vac + 0.0215 cholesterol-ester-dihomo-gamma + 0.0004 cholesterol-ester-docosa + 0.0004 cholesterol-ester-eico + 0.0029 cholesterol-ester-gamma-lin + 0.0004 cholesterol-ester-heneico + 0.0004 cholesterol-ester-hepta + 0.0004 cholesterol-ester-hexacosa + 0.0004 cholesterol-ester-hexecose + 0.0004 cholesterol-ester-laur + 0.1915 cholesterol-ester-lin + 0.0084 cholesterol-ester-linolen + 0.0133 cholesterol-ester-myrist + 0.0004 cholesterol-ester-nanode + 0.1545 cholesterol-ester-ol + 0.222 cholesterol-ester-palm + 0.0219 cholesterol-ester-palmn + 0.0004 cholesterol-ester-penta + 0.1498 cholesterol-ester-stea + 0.0004 cholesterol-ester-tetraco + 0.0004 cholesterol-ester-trico + 0.0004 cholesterol-ester-tridec | endoplasmic reticulum | - | - | -
MAR00031 | 0.19 1,2-diacylglycerol-LD-TAG pool + 0.0014 1-acyl-PE pool + 0.0024 1-radyl-2-acyl-sn-glycero-3-phosphocholine + 0.0006 2-lysolecithin pool + 0.005 cholesterol + 0.34 cholesterol-ester pool + 0.0008 O-1-alk-1-enyl-2-acyl-sn-glycero-3-phosphoethanolamine + 0.0092 PC-LD pool + 0.0034 PE-LD pool + 0.0016 PI pool + 0.0002 PS-LD pool + 0.0004 SM pool + 0.44 TAG-LD pool + 0.005 fatty acid pool -> lipid droplet | cytosol | - | PLIN3 or FITM1 or PLIN2 or PLIN1 or PLIN4 or BSCL2 or CIDEA or FITM2 | - Closed in the default model.
MAR00032 | lipid droplet -> 0.19 1,2-diacylglycerol-LD-TAG pool + 0.0014 1-acyl-PE pool + 0.0024 1-radyl-2-acyl-sn-glycero-3-phosphocholine + 0.0006 2-lysolecithin pool + 0.005 cholesterol + 0.34 cholesterol-ester pool + 0.0008 O-1-alk-1-enyl-2-acyl-sn-glycero-3-phosphoethanolamine + 0.0092 PC-LD pool + 0.0034 PE-LD pool + 0.0016 PI pool + 0.0002 PS-LD pool + 0.0004 SM pool + 0.44 TAG-LD pool + 0.005 fatty acid pool | cytosol | - | PRKACA or PRKACB or PRKACG or FABP4 or PPP1CA or PPP1CC or PPP1CB | - Closed in the default model.
Fatty acid pool formation and breakdown | fatty acid pool <-> 0.0004 (10Z)-heptadecenoic acid + 0.0004 (11Z,14Z)-eicosadienoic acid + 0.0004 (11Z,14Z,17Z)-eicosatrienoic acid + 0.0004 (13Z)-eicosenoic acid + 0.0004 (13Z)-octadecenoic acid + 0.0004 (13Z,16Z)-docosadienoic acid + 0.0038 (4Z,7Z,10Z,13Z,16Z)-DPA + 0.0004 (6Z,9Z)-octadecadienoic acid + 0.0004 (6Z,9Z,12Z,15Z,18Z)-TPA + 0.0004 (6Z,9Z,12Z,15Z,18Z,21Z)-THA + 0.0004 (7Z)-octadecenoic acid + 0.0004 (7Z)-tetradecenoic acid + 0.0004 (9E)-tetradecenoic acid + 0.0004 (9Z,12Z,15Z,18Z)-TTA + 0.0004 (9Z,12Z,15Z,18Z,21Z)-TPA + 0.0004 10,13,16,19-docosatetraenoic acid + 0.0004 10,13,16-docosatriynoic acid + 0.0004 12,15,18,21-tetracosatetraenoic acid + 0.0004 13,16,19-docosatrienoic acid + 0.0004 7-palmitoleic acid + 0.0004 8,11-eicosadienoic acid + 0.0004 9-eicosenoic acid + 0.0004 9-heptadecylenic acid + 0.0014 adrenic acid + 0.1083 arachidonate + 0.0004 behenic acid + 0.0004 cerotic acid + 0.0004 cis-cetoleic acid + 0.0004 cis-erucic acid + 0.0004 cis-gondoic acid + 0.025 cis-vaccenic acid + 0.0278 DHA + 0.0215 dihomo-gamma-linolenate + 0.0059 DPA + 0.0004 eicosanoate + 0.0004 elaidate + 0.0116 EPA + 0.0029 gamma-linolenate + 0.0004 henicosanoic acid + 0.0004 lauric acid + 0.0004 lignocerate + 0.1915 linoleate + 0.0084 linolenate + 0.0004 margaric acid + 0.0004 mead acid + 0.0133 myristic acid + 0.0004 nervonic acid + 0.0004 nonadecylic acid + 0.1545 oleate + 0.0115 omega-3-arachidonic acid + 0.222 palmitate + 0.0219 palmitolate + 0.0004 pentadecylic acid + 0.0004 physeteric acid + 0.1498 stearate + 0.0025 stearidonic acid + 0.0004 tricosanoic acid + 0.0004 tridecylic acid + 0.0004 ximenic acid | cytosol | - | - | -

Subsystem: Pool reactions